Ascorbate and aldarate metabolism in Escherichia coli P0304816 9
Subsystem of AGORA2 Escherichia coli P0304816 9, a genome-scale metabolic model of Escherichia coli P0304816 9, version 2.01. It holds 6 reactions and 4 genes.

1. L-ascorbate 6-phosphate lactonase (ASCBPL), EC 3.1.1.-
   L-ascorbate-6-phosphate + H2O => 3-keto-L-gulonate-6-phosphate + H+  (cytosol)
   Genes: ECP03048169_RS22960

2. galactarate dehydratase (GALCTD), EC 4.2.1.42
   D-Galactarate => 5-Dehydro-4-deoxy-D-glucarate + H2O  (cytosol)
   Genes: ECP03048169_RS17150

3. 5-dehydro-4-deoxyglucarate aldolase (GLCRAL), EC 4.1.2.20
   5-Dehydro-4-deoxy-D-glucarate => 2-Hydroxy-3-oxopropanoate + Pyruvate  (cytosol)
   Genes: ECP03048169_RS17140

4. 2-dehydro-3-deoxyglucarate aldolase (EC 4.1.2.20) (2DH3DGLCA)
   2-Hydroxy-3-oxopropanoate + Pyruvate <=> 2-Dehydro-3-deoxy-D-glucarate  (cytosol)
   Genes: ECP03048169_RS17140

5. glucarate dehydratase (GLCRD), EC 4.2.1.40
   D-glucarate(2-) => 5-Dehydro-4-deoxy-D-glucarate + H2O  (cytosol)
   Genes: ECP03048169_RS14920

6. D-glucarate hydro-lyase (GLCRHL), EC 4.2.1.40
   D-glucarate(2-) => 2-Dehydro-3-deoxy-D-glucarate + H2O  (cytosol)
   Genes: ECP03048169_RS14920